97138.0 (lanl/friendlyNets): Lysine biosynthesis
Organism: Clostridium sp. MD294
14 reactions and 10 genes.
The model file names no subsystems; reactions are grouped by the subsystem or pathway that their identifiers have in BiGG, VMH, KEGG or MetaCyc, so a group may be only a fragment of its pathway.

reaction | equation | compartment | EC | gene rule | PMID
L-aspartate-4-semialdehyde hydro-lyase [adding pyruvate and cyclizing; (2S,4S)-4-hydroxy-2,3,4,5-tetrahydrodipicolinate-forming] | Pyruvate + L-Aspartate4-semialdehyde <=> (2S,4S)-4-Hydroxy-2,3,4,5-tetrahydrodipicolinate + H2O + H+ | cytosol | 4.3.3.7 | USF30986.1 or USF29995.1 | -
2,3,4,5-tetrahydrodipicolinate:NADP+ 4-oxidoreductase | H2O + NADP + tetrahydrodipicolinate <=> NADPH + H+ + (2S,4S)-4-Hydroxy-2,3,4,5-tetrahydrodipicolinate | cytosol | - | USF29994.1 | -
2,3,4,5-tetrahydrodipicolinate:NAD+ 4-oxidoreductase | H2O + NAD + tetrahydrodipicolinate <=> NADH + H+ + (2S,4S)-4-Hydroxy-2,3,4,5-tetrahydrodipicolinate | cytosol | 1.17.1.8 | USF29994.1 | -
LL-2,6-Diaminoheptanedioate 2-epimerase | LL-2,6-Diaminopimelate <=> meso-2,6-Diaminopimelate | cytosol | 5.1.1.7 | USF30559.1 | -
UDP-N-acetylmuramoyl-L-alanyl-D-glutamate:(L)-meso-2,6-diaminoheptanedioate gamma-ligase (ADP-forming) | UDP-N-acetylmuramoyl-L-alanyl-D-glutamate + ATP + meso-2,6-Diaminopimelate => UDP-N-acetylmuramoyl-L-alanyl-D-gamma-glutamyl-meso-2-6-diaminopimelate + ADP + Phosphate + H+ | cytosol | 6.3.2.13 | USF28646.1 | -
UDP-N-acetylmuramoyl-L-alanyl-D-glutamyl-meso-2,6-diaminoheptanedioate:D-alanyl-D-alanine ligase(ADP-forming) | ATP + Ala-Ala + UDP-N-acetylmuramoyl-L-alanyl-D-gamma-glutamyl-meso-2-6-diaminopimelate => ADP + Phosphate + H+ + UDP-N-acetylmuramoyl-L-alanyl-D-glutamyl-6-carboxy-L-lysyl-D-alanyl- D-alanine | cytosol | 6.3.2.10, 6.3.2.15 | USF28645.1 | -
meso-2,6-diaminoheptanedioate:NADP+ oxidoreductase (deaminating) | H2O + NADP + meso-2,6-Diaminopimelate <=> L-2-Amino-6-oxopimelate + NADPH + NH3 + H+ | cytosol | 1.4.1.16 | USF30608.1 | -
rxn03012 | L-2-Amino-6-oxopimelate => H2O + H+ + tetrahydrodipicolinate | cytosol | 3.5.99.- | - | -
2,3,4,5-Tetrahydrodipicolinate:NADP+ oxidoreductase | NADP + tetrahydrodipicolinate <=> NADPH + H+ + Dihydrodipicolinate | cytosol | 1.3.1.26 | USF29994.1 | -
Acetyl-CoA:L-2,3,4,5-tetrahydrodipicolinate N2-acetyltransferase | H2O + Acetyl-CoA + tetrahydrodipicolinate => CoA + L-2-Acetamido-6-oxopimelate | cytosol | 2.3.1.89 | - | -
Acetyl-L,L-diaminopimelate aminotransferase | L-2-Acetamido-6-oxopimelate + L-Glutamate => 2-Oxoglutarate + N-acetyl-LL-2,6-diaminopimelate | cytosol | 2.6.1.- | - | -
LL-2,6-diaminoheptanedioate:2-oxoglutarate aminotransferase | 2-Oxoglutarate + LL-2,6-Diaminopimelate => tetrahydrodipicolinate + H2O + L-Glutamate + H+ | cytosol | 2.6.1.83 | USF30560.1 | -
N6-Acetyl-LL-2,6-diaminoheptanedioate amidohydrolase | N-acetyl-LL-2,6-diaminopimelate + H2O <=> Acetate + LL-2,6-Diaminopimelate | cytosol | 3.5.1.47 | USF30400.1 | -
meso-2,6-diaminoheptanedioate carboxy-lyase (L-lysine-forming) | H+ + meso-2,6-Diaminopimelate => CO2 + L-Lysine | cytosol | 4.1.1.20 | USF30692.1 | -